# Cardiolipin Biosynthesis CL(8:0/13:0/15:0/i-16:0) (SMP0668854)

Organism: Rattus norvegicus
Category: Metabolite Pathway / Metabolic
Propagated by homology from SMP0227591

## Summary
Cardiolipin (CL) is an important component of the inner mitochondrial membrane where it constitutes about 20% of the total lipid composition. It is essential for the optimal function of numerous enzymes that are involved in mitochondrial energy metabolism (Wikipedia). Cardiolipin biosynthesis occurs mainly in the mitochondria, but there also exists an alternative synthesis route for CDP-diacylglycerol that takes place in the endoplasmic reticulum. This second route may supplement this pathway. All membrane-localized enzymes are coloured dark green in the image. First, dihydroxyacetone phosphate (or glycerone phosphate) from glycolysis is used by the cytosolic enzyme glycerol-3-phosphate dehydrogenase [NAD(+)] to synthesize sn-glycerol 3-phosphate. Second, the mitochondrial outer membrane enzyme glycerol-3-phosphate acyltransferase esterifies an acyl-group to the sn-1 position of sn-glycerol 3-phosphate to form 1-acyl-sn-glycerol 3-phosphate (lysophosphatidic acid or LPA). Third, the enzyme 1-acyl-sn-glycerol-3-phosphate acyltransferase converts LPA into phosphatidic acid (PA or 1,2-diacyl-sn-glycerol 3-phosphate) by esterifying an acyl-group to the sn-2 position of the glycerol backbone. PA is then transferred to the inner mitochondrial membrane to continue cardiolipin synthesis. Fourth, magnesium-dependent phosphatidate cytidylyltransferase catalyzes the conversion of PA into CDP-diacylglycerol. Fifth, CDP-diacylglycerol--glycerol-3-phosphate 3-phosphatidyltransferase synthesizes phosphatidylglycerophosphate (PGP). Sixth, phosphatidylglycerophosphatase and protein-tyrosine phosphatase dephosphorylates PGP to form phosphatidylglycerol (PG). Last, cardiolipin synthase catalyzes the synthesis of cardiolipin by transferring a phosphatidyl group from a second CDP-diacylglycerol to PG. It requires a divalent metal cation cofactor.

## References
PMID 15057822, PMID 22673903, PMID 15489334, PMID 15632090